Pyruvate metabolism - Bifidobacterium animalis subsp. lactis V9
KEGG pathway blv00620
Organism: Bifidobacterium animalis subsp. lactis V9 (Prokaryotes > Bacteria > Actinomycetota > Bifidobacterium)
Genes are placed on KEGG's reference pathway by orthology. The organism may not use every step.
Class: Metabolism > Carbohydrate metabolism

[Phosphate acetyltransferase-acetate kinase pathway, acetyl-CoA => acetate (module M00579, complete in this genome)]
Step 1: Acetyl-CoA <=> Acetyl phosphate. Acetyl-CoA + Orthophosphate <=> CoA + Acetyl phosphate (R00230, EC 2.3.1.8). Catalysed by phosphate acetyltransferase: BalV_0937.
Step 2: Acetyl phosphate <=> Acetate. ATP + Acetate <=> ADP + Acetyl phosphate (R00315, EC 2.7.2.1). Catalysed by acetate kinase: BalV_0938.

[Further reactions]
* Enzyme N6-(dihydrolipoyl)lysine <=> Enzyme N6-(lipoyl)lysine. Enzyme N6-(dihydrolipoyl)lysine + NAD+ <=> Enzyme N6-(lipoyl)lysine + NADH + H+ (R07618, EC 1.8.1.4). Catalysed by dihydrolipoyl dehydrogenase: BalV_0677.
* Phosphoenolpyruvate => Oxaloacetate. Orthophosphate + Oxaloacetate <=> H2O + Phosphoenolpyruvate + CO2 (R00345, EC 4.1.1.31). Catalysed by phosphoenolpyruvate carboxylase: BalV_0068.
* Phosphoenolpyruvate => Pyruvate. ATP + Pyruvate <=> ADP + Phosphoenolpyruvate (R00200, EC 2.7.1.40). Catalysed by pyruvate kinase: BalV_0947.
* Acetyl-CoA + Formate <=> Pyruvate. Acetyl-CoA + Formate <=> CoA + Pyruvate (R00212, EC 2.3.1.54). Catalysed by formate C-acetyltransferase: BalV_1043.
* Acetyl-CoA => Malonyl-CoA. ATP + Acetyl-CoA + HCO3- <=> ADP + Orthophosphate + Malonyl-CoA (R00742, EC 6.4.1.2). Catalysed by acetyl-CoA/propionyl-CoA/long-chain acyl-CoA carboxylase, biotin carboxylase, biotin carboxyl carrier protein: BalV_0137, BalV_0305.
* Acetyl-CoA => alpha-Isopropylmalate. alpha-Isopropylmalate + CoA <=> Acetyl-CoA + 3-Methyl-2-oxobutanoic acid + H2O (R01213, EC 2.3.3.13). Catalysed by 2-isopropylmalate synthase: BalV_0212.
* Phosphoenolpyruvate => Pyruvate. Nucleoside triphosphate + Pyruvate <=> NDP + Phosphoenolpyruvate (R02320, EC 2.7.1.40). Catalysed by pyruvate kinase: BalV_0947.
* (S)-Lactate <=> Pyruvate. (S)-Lactate + NAD+ <=> Pyruvate + NADH + H+ (R00703, EC 1.1.1.27). Catalysed by L-lactate dehydrogenase: BalV_0310, BalV_1178.
* Acetaldehyde <=> Acetyl-CoA. Acetaldehyde + CoA + NAD+ <=> Acetyl-CoA + NADH + H+ (R00228, EC 1.2.1.10). Catalysed by acetaldehyde dehydrogenase / alcohol dehydrogenase: BalV_0363.
* Ethanol <=> Acetaldehyde. Ethanol + NAD+ <=> Acetaldehyde + NADH + H+ (R00754, EC 1.1.1.1). Catalysed by acetaldehyde dehydrogenase / alcohol dehydrogenase: BalV_0363.

[Modules complete in this genome]
* Phosphate acetyltransferase-acetate kinase pathway, acetyl-CoA => acetate (M00579)
